Xenobiotics metabolism in Parabacteroides distasonis CL03T12C09
Subsystem of AGORA2 Parabacteroides distasonis CL03T12C09, a genome-scale metabolic model of Parabacteroides distasonis CL03T12C09, version 2.01. It holds 42 reactions and 27 genes.
Reactions are grouped by the subsystem they have in other AGORA2 strains.

1. 5-Amino-4-imidazole carboxylate synthase (AIZLCS)
   5-Aminoimidazole + CO2 <-> 4-Amino-5-imidazolecarboxylic acid + H+  (cytoplasm)
   Genes: WP_005856989.1

2. alcophosphamide:NAD+ oxidoreductase (APOR)
   Aldophosphamide + H+ + NADH <-> Alcophosphamide + NAD+  (cytoplasm)
   Genes: WP_005857849.1

3. 2-carboxybenzaldehyde dehydrogenase (CBZALDDH)
   H2O + NAD+ + o-Formylbenzoic acid <-> 2 H+ + NADH + Phthalate  (cytoplasm)
   Genes: HMPREF1075_RS15720 or FQN59_RS09000

4. 2-Hydroxy-6-oxo-6-(2-carboxyphenyl)-hexa-2,4-dienoate hydrolase (HOHDNTH)
   2-Hydroxy-6-oxo-6-(2-carboxyphenyl)-hexa-2,4-dienoate + H2O <-> H+ + 2-Oxopent-4-enoate + Phthalate  (cytoplasm)
   Genes: HMPREF1075_RS07890

5. 2-Hydroxy-6-oxo-(2-aminophenyl)-hexa-2,4-dienoate benzoylhydrolase (HOAPHDBH)
   2-Hydroxy-6-oxo-(2-aminophenyl)-hexa-2,4-dienoate + H2O <-> anthranilate + H+ + 2-Oxopent-4-enoate  (cytoplasm)
   Genes: HMPREF1075_RS07890

6. 2-Hydroxy-6-oxo-octa-2,4-dienoate acylhydrolase (HOODAH)
   2-Hydroxy-6-oxo-octa-2,4-dienoate + H2O <-> H+ + 2-Oxopent-4-enoate + Propionate  (cytoplasm)
   Genes: HMPREF1075_RS07890

7. Cyclohexylamine:oxygen oxidoreductase (deaminating) (CHAOR)
   Cyclohexylamine + H2O + O2 -> Cyclohexanone + Hydrogen peroxide + Ammonium  (cytoplasm)
   Genes: HMPREF1075_RS16700 or WP_005860322.1

8. 3-Carboxy-2-hydroxymuconate semialdehyde decarboxylase (CHMSADC)
   2-Hydroxymuconate semialdehyde + CO2 <-> 3-Carboxy-2-hydroxymuconate semialdehyde + H+  (cytoplasm)
   Genes: WP_005856989.1

9. Bis(4-chlorophenyl)methane carboxylase (CLPMC)
   Bis(4-chlorophenyl)methane + CO2 <-> Bis(4-chlorophenyl)acetate + H+  (cytoplasm)
   Genes: WP_005856989.1

10. cis-3-Chloro-2-propene-1-ol:NAD+ oxidoreductase (CLPOR)
   cis-3-Chloro-2-propene-1-ol + NAD+ <-> cis-3-Chloroallyl aldehyde + H+ + NADH  (cytoplasm)
   Genes: WP_005857849.1

11. Cyromazine hydrolase (CMZNH)
   Cyclopropylmelamine + H2O + H+ <-> N-Cyclopropylammeline + Ammonium  (cytoplasm)
   Genes: HMPREF1075_RS19850

12. N-Cyclopropylammeline Hydrolase (CPAMLNH)
   N-Cyclopropylammeline + H2O + H+ <-> N-Cyclopropylammelide + Ammonium  (cytoplasm)
   Genes: HMPREF1075_RS19850

13. N-Cyclopropylammelide Hydrolase (CPALDH)
   N-Cyclopropylammelide + H2O + H+ <-> Cyanuric acid + Cyclopropylamine  (cytoplasm)
   Genes: HMPREF1075_RS19850

14. Dichloromethane chloride-lyase (chloride-hydrolysing) (DCMTHCL)
   Dichloromethane + H2O <-> 2 Hydrochloric Acid + formaldehyde  (cytoplasm)
   Genes: HMPREF1075_RS08260 or HMPREF1075_RS08255

15. formaldehyde:NAD+ oxidoreductase (mycothiol-formylating) (FALDOR)
   formaldehyde + Mycothiol + NAD+ <-> H+ + NADH + S-Formylmycothiol  (cytoplasm)
   Genes: HMPREF1075_RS15720 or FQN59_RS09000

16. 5,6-dihydro-5-fluorouracil amidohydrolase (DHFUAH)
   5,6-Dihydro-5-fluorouracil + H2O <-> alpha-Fluoro-beta-ureidopropionic acid + H+  (cytoplasm)
   Genes: HMPREF1075_RS00825

17. 5-deoxy-5-fluorocytidine aminohydrolase (DOFCAH)
   5-Deoxy-5-fluorocytidine + H2O + H+ <-> 5-Deoxy-5-fluorouridine + Ammonium  (cytoplasm)
   Genes: HMPREF1075_RS19915

18. ATP:5-fluorodeoxyuridine 5-phosphotransferase (FDOUPT)
   5-Fluorodeoxyuridine + ATP <-> 5-Fluorodeoxyuridine monophosphate + ADP  (cytoplasm)
   Genes: WP_005857434.1

19. 5-fluorouridine monophosphate:diphosphate phospho-alpha-D-ribosyl-transferase (FUMNPRT)
   5-Fluorouracil + H+ + 5-Phospho-alpha-D-ribose 1-diphosphate <-> 5-Fluorouridine monophosphate + Diphosphate  (cytoplasm)
   Genes: HMPREF1075_RS20660 or HMPREF1075_RS10100 or WP_005861911.1 or FQN59_RS01255 or WP_005858990.1

20. ATP:guanidinoethyyl-methyl-phosphate phosphotransferase (GEMPPT)
   ATP + Guanidinoethyl methyl phosphate <-> ADP + H+ + N-Phosphoguanidinoethyl methyl phosphate  (cytoplasm)
   Genes: HMPREF1075_RS01090

21. 2-hydroxybiphenyl-2-sulfinate sulfohydrolase (HBPSSH)
   H2O + 2-(2-Hydroxyphenyl)benzenesulfinate <-> 2-Hydroxybiphenyl + H+ + Sulfite  (cytoplasm)
   Genes: HMPREF1075_RS08580 or WP_005857279.1

22. 2-Hydroxyisophthalate Decarboxylase (HIPDC)
   H+ + 2-Hydroxy-1,3-benzenedicarboxylic acid <-> CO2 + Salicylic acid, o-Hydroxybenzoic acid  (cytoplasm)
   Genes: WP_005856989.1

23. Trichloroethanol:NAD+ Oxidoreductase (HMR_7038), EC 1.1.1.1
   Chloral Hydrate + H+ + NADH -> Trichloroethanol + H2O + NAD+  (cytoplasm)
   Genes: WP_005857849.1

24. 4-Hydroxymethylsalicylaldehyde: NAD+ Oxidoreductase (HMSALDOR)
   2-Hydroxy-4-hydroxymethyl-benzaldehyde + H2O + NAD+ <-> 4-Hydroxymethylsalicylate + 2 H+ + NADH  (cytoplasm)
   Genes: HMPREF1075_RS15720 or FQN59_RS09000

25. 1-Hydroxy-2-naphthaldehyde: NAD+ Oxidoreductase (HNALDOR)
   1-Hydroxy-2-naphthaldehyde + H2O + NAD+ <-> 1-Hydroxy-2-naphthoate + 2 H+ + NADH  (cytoplasm)
   Genes: HMPREF1075_RS15720 or FQN59_RS09000

26. 4-hydroxy-5-phenyltetrahydro-1,3-oxazin-2-one:NAD+ oxidoreductase (HPTHOOR)
   4-Hydroxy-5-phenyltetrahydro-1,3-oxazin-2-one + NAD+ <-> 5-Phenyl-1,3-oxazinane-2,4-dione + H+ + NADH  (cytoplasm)
   Genes: WP_005857849.1

27. 4-Isopropenyl-2-oxy-cyclohexanecarboxyl-CoA Hydrolase (IPOCHCCOAH)
   4-Isopropenyl-2-ketocyclohexane-1-carboxyl-CoA + H2O <-> 3-Isopropenylpimelyl-CoA + H+  (cytoplasm)
   Genes: HMPREF1075_RS07890

28. ATP:5-methyldeoxycytidine-5-phosphate phosphotransferase (MDOCPPT)
   ATP + Deoxy-5-methylcytidylate <-> 5-Methyldeoxycytidine diphosphate + ADP  (cytoplasm)
   Genes: WP_005859761.1

29. 3-Methylsalicylaldehyde: NAD+ Oxidoreductase (MSALDOR)
   H2O + 2-Hydroxy-3-methylbenzaldehyde + NAD+ <-> 3-Methylsalicylate + 2 H+ + NADH  (cytoplasm)
   Genes: FQN59_RS09000 or HMPREF1075_RS15720

30. 6-mercaptopurin:oxygen oxidoreductase (MTPOR)
   Thiopurine + 2 H2O + 2 O2 -> 6-Thiourate + 2 Hydrogen peroxide  (cytoplasm)
   Genes: WP_005859650.1

31. 1-Naphthaldehyde: NAD+ Oxidoreductase (NPTHALDOR)
   1-Naphthaldehyde + H2O + NAD+ <-> alpha-Naphthoic acid + 2 H+ + NADH  (cytoplasm)
   Genes: FQN59_RS09000 or HMPREF1075_RS15720

32. 2-Naphthaldehyde: NAD+ Oxidoreductase (NPTHLTOR)
   2-Naphthaldehyde + H2O + NAD+ <-> beta-Naphthoic acid + 2 H+ + NADH  (cytoplasm)
   Genes: HMPREF1075_RS15720 or FQN59_RS09000

33. 6-oxocyclohex-1-ene-1-carbonyl-CoA hydrolase (decyclizing) (OCHCCOAH)
   6-Ketoxycyclohex-1-ene-1-carboxyl-CoA + 2 H2O <-> 3-Hydroxypimelyl-CoA + H+  (cytoplasm)
   Genes: HMPREF1075_RS07890

34. 6-Oxo-2-hydroxy-7-(4-chlorophenyl)-3,8,8-trichloroocta-2E,4E,7E-trienoate hydrolase (OHTCOTH)
   6-Oxo-2-hydroxy-7-(4-chlorophenyl)-3,8,8-trichloroocta-2E,4E,7E- trienoate + H2O <-> 2-(4-Chlorophenyl)-3,3-dichloropropenoate + H+ + 2-Hydroxy-3-chloropenta-2,4-dienoate  (cytoplasm)
   Genes: HMPREF1075_RS07890

35. Penicillin hydrolase (PCNH)
   H2O + Penicillin <-> H+ + Penicilloic acid  (cytoplasm)
   Genes: HMPREF1075_RS00825

36. Penicillin G Hydrolase (PNCLNH)
   H2O + Penicillin G -> Benzylpenicilloic acid + H+  (cytoplasm)
   Genes: HMPREF1075_RS00825

37. Paraoxon Hydrolase (POXNH)
   H2O + Paraoxon <-> 4-nitrophenolate + Diethylphosphoric acid + H+  (cytoplasm)
   Genes: HMPREF1075_RS17495 or WP_005860651.1

38. Parathion Hydrolase (PTHNH)
   H2O + Parathion <-> 4-nitrophenolate + Diethylthiophosphoric acid + H+  (cytoplasm)
   Genes: WP_005860651.1 or HMPREF1075_RS17495

39. 2-phenyl-1,3-propanediol monocarbamate:NAD+ oxidoreductase (PPDMCOR)
   2-Phenyl-1,3-propanediol monocarbamate + NAD+ <-> 3-Carbamoyl-2-phenylpropionaldehyde + H+ + NADH  (cytoplasm)
   Genes: WP_005857849.1

40. trans-3-Chloro-2-propene-1-ol:NAD+ oxidoreductase (TCLPOR)
   NAD+ + trans-3-Chloro-2-propene-1-ol <-> H+ + NADH + trans-3-Chloroallyl aldehyde  (cytoplasm)
   Genes: WP_005857849.1

41. 6-thioinosine 5-monophosphate:NAD+ oxidoreductase (TIMNPOR)
   6-Thioinosine 5-monophosphate + H2O + NAD+ <-> 6-Thioxanthine 5-monophosphate + H+ + NADH  (cytoplasm)
   Genes: guaB

42. ATP:viomycin O-phosphotransferase (VMCNPT)
   ATP + Viomycin <-> ADP + H+ + O-Phosphoviomycin  (cytoplasm)
   Genes: WP_005858889.1